Glycerolipid metabolism - Citrobacter amalonaticus FDAARGOS_165
KEGG pathway caf00561
Organism: Citrobacter amalonaticus FDAARGOS_165 (Prokaryotes > Bacteria > Enterobacteria > Citrobacter)
The steps and any description are KEGG's general ones. This genome's genes are matched to them by orthology.
Only part of this genome's gene assignments is listed here.
Class: Metabolism > Lipid metabolism

[Reactions]
- sn-Glycerol 3-phosphate => 1-Acyl-sn-glycerol 3-phosphate. sn-Glycerol 3-phosphate + Acyl-CoA <=> 1-Acyl-sn-glycerol 3-phosphate + CoA (R00851, EC 2.3.1.15). Catalysed by glycerol-3-phosphate O-acyltransferase: AL524_05080.
- 1-Acyl-sn-glycerol 3-phosphate => Phosphatidate. Phosphatidate + CoA <=> 1-Acyl-sn-glycerol 3-phosphate + Acyl-CoA (R02241, EC 2.3.1.51). Catalysed by 1-acyl-sn-glycerol-3-phosphate acyltransferase: AL524_23085.
- Glycerol => sn-Glycerol 3-phosphate. ATP + Glycerol <=> ADP + sn-Glycerol 3-phosphate (R00847, EC 2.7.1.30). Catalysed by glycerol kinase: glpK (AL524_04360).
- Acyl phosphate + sn-Glycerol 3-phosphate => 1-Acyl-sn-glycerol 3-phosphate. Acyl phosphate + sn-Glycerol 3-phosphate <=> 1-Acyl-sn-glycerol 3-phosphate + Orthophosphate (R12241, EC 2.3.1.275). Catalysed by acyl phosphate:glycerol-3-phosphate acyltransferase: AL524_23225.
- 1,2-Diacyl-sn-glycerol => Phosphatidate. ATP + 1,2-Diacyl-sn-glycerol <=> ADP + Phosphatidate (R02240, EC 2.7.1.107). Catalysed by diacylglycerol kinase (ATP): AL524_05085.
- Glycerol <=> Glycerone. Glycerol + NAD+ <=> Glycerone + NADH + H+ (R01034, EC 1.1.1.6). Catalysed by glycerol dehydrogenase: gldA (AL524_04465).
- Glycerone => Glycerone phosphate. Phosphoenolpyruvate + Glycerone <=> Pyruvate + Glycerone phosphate (R01012, EC 2.7.1.121). Catalysed by phosphoenolpyruvate---glycerone phosphotransferase subunit DhaK: AL524_13770; phosphoenolpyruvate---glycerone phosphotransferase subunit DhaL: dhaL (AL524_13765); phosphoenolpyruvate---glycerone phosphotransferase subunit DhaM: AL524_13760.
- D-Glycerate => 2-Phospho-D-glycerate. D-Glycerate + ATP <=> 2-Phospho-D-glycerate + ADP (R08572, EC 2.7.1.165). Catalysed by glycerate 2-kinase: AL524_03365, AL524_07865, AL524_23615.
- Acyl-[acyl-carrier protein] => Acyl phosphate. Acyl-[acyl-carrier protein] + Orthophosphate <=> Acyl phosphate + Acyl-carrier protein (R12240, EC 2.3.1.274). Catalysed by phosphate acyltransferase: AL524_16900.
